One subsystem of Lactobacillus paracasei subsp. paracasei Lpp14 (Tjmoutinho/Lactobacillus), a genome-scale metabolic model of Lacticaseibacillus paracasei subsp. paracasei Lpp14: 7 reactions and 10 genes.
The model file names no subsystems; reactions are grouped by the subsystem or pathway that their identifiers have in BiGG, VMH, KEGG or MetaCyc, so a group may be only a fragment of its pathway.

1. ATP:thiamine diphosphotransferase, EC 2.7.6.2
   ATP + Thiamin ⇌ AMP + TPP + H+  (cytosol)
   Genes: 1256204_._3_._peg_._744

2. ATP:thiamin-phosphate phosphotransferase, EC 2.7.4.16
   ATP + H+ + Thiamine phosphate ⇌ ADP + TPP  (cytosol)
   Genes: 1256204_._3_._peg_._2289

3. Thiamin hydrolase, EC 3.5.99.2
   H2O + Thiamin → H+ + Toxopyrimidine + 4-Methyl-5--2-hydroxyethyl-thiazole  (cytosol)
   Genes: 1256204_._3_._peg_._816 or 1256204_._3_._peg_._55

4. ATP:4-amino-5-hydroxymethyl-2-methylpyrimidine 5-phosphotransferase, EC 2.7.1.49
   ATP + Toxopyrimidine ⇌ ADP + H+ + 4-Amino-5-phosphomethyl-2-methylpyrimidine  (cytosol)
   Genes: 1256204_._3_._peg_._1189 or 1256204_._3_._peg_._2257 or 1256204_._3_._peg_._2258

5. ATP:4-amino-2-methyl-5-phosphomethylpyrimidine phosphotransferase, EC 2.7.4.7
   ATP + H+ + 4-Amino-5-phosphomethyl-2-methylpyrimidine ⇌ ADP + 4-Amino-2-methyl-5-diphosphomethylpyrimidine  (cytosol)
   Genes: 1256204_._3_._peg_._1189 or 1256204_._3_._peg_._2257 or 1256204_._3_._peg_._2258

6. 2-methyl-4-amino-5-hydroxymethylpyrimidine-diphosphate:4-methyl-5-(2-phosphoethyl)-thiazole 2-methyl-4-aminopyridine-5-methenyltransferase, EC 2.5.1.3
   4-Methyl-5--2-phosphoethyl-thiazole + 4-Amino-2-methyl-5-diphosphomethylpyrimidine ⇌ PPi + Thiamine phosphate  (cytosol)
   Genes: 1256204_._3_._peg_._2255 or 1256204_._3_._peg_._2256

7. ATP:4-methyl-5-(2-hydroxyethyl)-thiazole 2-phosphotransferase, EC 2.7.1.50
   ATP + 4-Methyl-5--2-hydroxyethyl-thiazole ⇌ ADP + H+ + 4-Methyl-5--2-phosphoethyl-thiazole  (cytosol)
   Genes: 1256204_._3_._peg_._814

Genes: 1256204_._3_._peg_._2255, 1256204_._3_._peg_._2256, 1256204_._3_._peg_._1189, 1256204_._3_._peg_._2257, 1256204_._3_._peg_._2258, 1256204_._3_._peg_._744, 1256204_._3_._peg_._816, 1256204_._3_._peg_._55, 1256204_._3_._peg_._814, 1256204_._3_._peg_._2289

Subsystem: Thiamine metabolism